AGORA2 Enterococcus faecalis B4267: Aminosugar metabolism
Organism: Enterococcus faecalis B4267
12 reactions and 16 genes.

1. N-Acetylglucosamine Kinase (ACGAMK), EC 2.7.1.59
   N-acetyl-D-glucosamine + ATP → N-acetyl-D-glucosamine 6-phosphate(2-) + ADP + proton  (cytosol)

2. N-Acetylglucosamine-6-Phosphate Deacetylase (AGDC), EC 3.5.1.25
   N-acetyl-D-glucosamine 6-phosphate(2-) + Water → Acetate + D-Glucosamine 6-phosphate  (cytosol)
   Genes: SQE_RS09890 or SQE_RS18130

3. Glucosamine-6-Phosphate Deaminase (G6PDA), EC 3.5.99.6
   D-Glucosamine 6-phosphate + Water → D-Fructose 6-phosphate + Ammonium  (cytosol)
   Genes: SQE_RS20545 or SQE_RS20470

4. Glutamine-Fructose-6-Phosphate Transaminase (GF6PTA), EC 2.6.1.16
   D-Fructose 6-phosphate + L-glutamine → D-Glucosamine 6-phosphate + L-glutamate  (cytosol)
   Genes: 1157404.3.2151.peg

5. N-acetylmannosamine 6-phosphate epimerase (AMANAPEr), EC 5.1.3.9
   N-acetyl-D-mannosamine 6-phosphate(2-) ⇌ N-acetyl-D-glucosamine 6-phosphate(2-)  (cytosol)
   Genes: SQE_RS06090

6. UDP-N-Acetylglucosamine Diphosphorylase (UAGDP), EC 2.7.7.23
   N-Acetyl-D-glucosamine 1-phosphate + proton + UTP → Diphosphate + UDP-N-acetyl-alpha-D-glucosamine(2-)  (cytosol)
   Genes: 1157404.3.102_5_4.peg

7. UDP-N-acetylglucosamine 2-epimerase (UAG2E), EC 5.1.3.14
   UDP-N-acetyl-alpha-D-glucosamine(2-) ⇌ UDP-N-acetyl-D-mannosamine  (cytosol)
   Genes: SQE_RS17110

8. beta-1,4-N-acetylmannosaminyltransferase (UACMAMAT), EC 2.4.1.187
   UDP-N-acetyl-D-mannosamine + Undecaprenyl diphospho N-acetyl-glucosamine ⇌ N-Acetyl-beta-D-mannosaminyl-1,4-N-acetyl-D- glucosaminyldiphosphoundecaprenol + proton + UDP  (cytosol)
   Genes: SQE_RS09200

9. UDP-N-acetyl-D-glucosamine 2-epimerase (Hydrolysis) (UAG2EMA), EC 3.2.1.183, 5.1.3.14, 5.1.3.7
   Water + UDP-N-acetyl-alpha-D-glucosamine(2-) ⇌ N-acetyl-D-mannosamine + proton + UDP  (cytosol)
   Genes: SQE_RS17110

10. UDP-N-Acetylglucosamine 4-Epimerase (UAG4E), EC 5.1.3.7
   UDP-N-acetyl-alpha-D-glucosamine(2-) ⇌ UDP-N-acetyl-D-galactosamine(2-)  (cytosol)
   Genes: SQE_RS08700 or SQE_RS16440 or SQE_RS13965 or SQE_RS06615

11. UDP-N-acetylglucosamine 1-carboxyvinyltransferase (EC 2.5.1.7) (UAGCVT_r)
   Phosphoenolpyruvate + UDP-N-acetyl-alpha-D-glucosamine(2-) ⇌ hydrogenphosphate + UDP-N-acetyl-3-O-(1-carboxyvinyl)-D-glucosamine  (cytosol)
   Genes: SQE_RS15625 or SQE_RS09180

12. UDPgalactopyranose mutase (UDPGALM), EC 5.4.99.9
   UDP-D-galactose(2-) → UDP-D-galacto-1,4-furanose  (cytosol)
   Genes: SQE_RS15240

Genes: SQE_RS09890, SQE_RS18130, SQE_RS06090, SQE_RS20545, SQE_RS20470, 1157404.3.2151.peg, SQE_RS09200, SQE_RS17110, SQE_RS08700, SQE_RS16440, SQE_RS13965, SQE_RS06615, SQE_RS15625, SQE_RS09180, 1157404.3.102_5_4.peg, SQE_RS15240